Malaria - Canis lupus dingo (dingo)
KEGG pathway clud05144
Organism: Canis lupus dingo (dingo) (Eukaryotes > Animals > Mammals > Carnivora)
The steps and any description are KEGG's general ones. This genome's genes are matched to them by orthology.
Class: Human Diseases > Infectious disease: parasitic

## Interactions and regulation (reference wiring, genes placed by orthology)
* TLR9 activates MYD88.
* TLR2/TLR4 activates MYD88.
* HGF activates MET.
* ITGAL/ITGB2 binds ICAM1.
* CD40LG binds CD40.

## Genes
* TNF (112641287): tumor necrosis factor [K03156]
* CD40 (112674058): tumor necrosis factor receptor superfamily member 5 isoform X1 [K03160]
* CD40LG (112668490): CD40 ligand isoform X1 [K03161]
* IL1B (112664386): interleukin-1 beta [K04519]
* LRP1 (112677991): prolow-density lipoprotein receptor-related protein 1 isoform X1 [K04550]
* THBS2 (112644448): thrombospondin-2 [K04659]
* THBS3 (112648934): thrombospondin-3 isoform X1 [K04659]
* THBS4 (112653497): thrombospondin-4 [K04659]
* COMP (112666762): thrombospondin 2/3/4/5 [K04659]
* IFNG (112677888): interferon gamma [K04687]
* MYD88 (112668882): myeloid differentiation primary response protein MyD88 [K04729]
* MET (112670796): hepatocyte growth factor receptor isoform X3 [K05099; EC 2.7.10.1]
* IL6 (112670562): interleukin-6 [K05405]
* IL12A (112645861): interleukin-12 subunit alpha isoform X1 [K05406]
* CSF3 (112655620): granulocyte colony-stimulating factor [K05423]
* IL10 (112648300): interleukin-10 [K05443]
* HGF (112661349): hepatocyte growth factor isoform X1 [K05460]
* IL18 (112671334): LOW QUALITY PROTEIN: interleukin-18 [K05482]
* ITGAL (112640092): integrin alpha-L isoform X1 [K05718]
* SDC1 (112664761): syndecan-1 isoform X1 [K06257]
* CD36 (112661297): platelet glycoprotein 4 [K06259]
* ITGB2 (112669226): integrin beta-2 isoform X1 [K06464]
* PECAM1 (112652882): platelet/endothelial cell adhesion molecule [K06471]
* ICAM1 (125753100): intercellular adhesion molecule 1 [K06490]
* SELE (112648658): E-selectin [K06494]
* SELP (112648662): P-selectin isoform X1 [K06496]
* CD81 (112663220): CD81 antigen isoform X1 [K06508]
* VCAM1 (112640775): vascular cell adhesion protein 1 isoform X1 [K06527]
* KLRB1 (112665637): killer cell lectin-like receptor subfamily B [K06543]
* ACKR1 (112642955): atypical chemokine receptor 1 [K06574]
* 112654589: glycophorin A [K06575]
* GYPC (112652426): glycophorin C [K06576]
* KLRK1 (112665382): killer cell lectin-like receptor subfamily K member 1 [K06728]
* CXCL8 (112652282): interleukin-8 [K10030]
* TLR2 (112654591): toll-like receptor 2 isoform X2 [K10159]
* TLR4 (112650004): toll-like receptor 4 isoform X1 [K10160]
* TLR9 (112665875): LOW QUALITY PROTEIN: toll-like receptor 9 [K10161]
* TGFB1 (112645426): transforming growth factor beta-1 proprotein isoform X1 [K13375]
* TGFB2 (112643136): transforming growth factor beta-2 proprotein isoform X1 [K13376]
* TGFB3 (112657820): transforming growth factor beta-3 proprotein [K13377]
* 112667498: hemoglobin subunit beta isoform X1 [K13823]
* 112655406: C-C motif chemokine 2 [K14624]
* SDC2 (112650672): syndecan-2 [K16336]
* THBS1 (112676140): thrombospondin-1 [K16857]
* 112665389: killer cell lectin-like receptor subfamily A [K23459]
